Butanoate metabolism in an organism or community that the file does not name
Subsystem of SRR9274945.asm1 (Gibbons-Lab/2021_microbiome_course_data), a genome-scale metabolic model of an organism or community that the file does not name. It holds 14 reactions and 10 genes.
The model file names no subsystems; reactions are grouped by the subsystem or pathway that their identifiers have in BiGG, VMH, KEGG or MetaCyc, so a group may be only a fragment of its pathway.

- Acetaldehyde + Acetyl-CoA + H+ + NADH <=> S-acetoin + CoA + NAD+ in the cytosol. AAAN, encoded by k141_20_350.
- Butanol + NADP+ => Butanal + H+ + NADPH in the cytosol. Alcohol dehydrogenase (butanol) NADP depnedent (EC 1.1.1.-, 1.1.1.1, 1.1.1.188, 1.1.1.2, 1.1.1.21), encoded by k141_16_351.
- Butanal + H+ + NADH <=> 1-Butanol + NAD+ in the cytosol. Butanol synthase (EC 1.1.1.-), encoded by k141_10_112 or k141_14_8 or k141_16_351 or k141_20_396.
- Butanal + H+ + NADPH => 1-Butanol + NADP+ in the cytosol. Butanol synthase (NADPH) (EC 1.1.1.-, 1.1.1.1, 1.1.1.188, 1.1.1.2, 1.1.1.21), encoded by k141_16_277 or k141_16_351.
- (R)-3-Hydroxybutanoate + NAD+ <=> Acetoacetate + H+ + NADH in the cytosol. 3-HYDROXYBUTYRATE-DEHYDROGENASE-RXN (EC 1.1.1.30), encoded by k141_14_8 or k141_16_34.
- Butanoyl-CoA + H+ + NADPH => Butanal + CoA + NADP+ in the cytosol. BNOCA, encoded by k141_16_351.
- Butanoyl-CoA + H+ + NADH => Butanal + CoA + NAD+ in the cytosol. Butyryl-coA reductase (NADH) (EC 1.2.1.10, 1.2.1.57, 1.2.1.87), encoded by k141_16_351.
- R R 2 3 Butanediol + NAD+ <=> R Acetoin + H+ + NADH in the cytosol. R R  butanediol dehydrogenase (EC 1.1.1.4), encoded by k141_16_353.
- R Acetoin + NAD+ => Diacetyl + H+ + NADH in the cytosol. Acetoin dehydrogenase (EC 1.1.1.303), encoded by k141_14_8.
- Diacetyl + NADH + H+ => R Acetoin + NAD+ in the cytosol. ACTD_1, no gene assigned.
- R Acetoin + NADP+ => Diacetyl + H+ + NADPH in the cytosol. Acetoin dehydrogenase, encoded by k141_14_8.
- ATP + Butyrate (n-C4:0) <=> ADP + Butanoyl phosphate in the cytosol. Butyrate kinase (EC 2.7.2.7), no gene assigned.
- Butanoyl-CoA + Phosphate <=> Butanoyl phosphate + CoA in the cytosol. Phosphate butyryltransferase (EC 2.3.1.19), encoded by k141_13_195.
- CO2 + H2O <=> H+ + Bicarbonate in the cytosol. HCO3 equilibration reaction (EC 4.2.1.1), encoded by k141_10_31 (can also be spontaneous).

Genes: k141_20_350, k141_14_8, k141_16_351, k141_16_34, k141_16_353, k141_10_112, k141_20_396, k141_16_277, k141_10_31, k141_13_195